A KEGG organism pathway
Organism: Andrographis paniculata (Eukaryotes > Plants > Eudicots > Acanthus family) (part 5 of 5)
Genes are placed on KEGG's reference pathway by orthology. The organism may not use every step.

Further reactions
  Geranyl diphosphate <=> all-trans-Nonaprenyl diphosphate. Geranyl diphosphate + 7 Isopentenyl diphosphate <=> all-trans-Nonaprenyl diphosphate + 7 Diphosphate (R09250, EC 2.5.1.84). Catalysed by all-trans-nonaprenyl-diphosphate synthase: 127254261, 127265938.
  delta-Carotene <=> epsilon-Carotene (R07840, EC 5.5.1.18). Catalysed by lycopene epsilon-cyclase: 127264138.
  beta-Carotene <=> 9-cis-beta-Carotene (R10282, EC 5.2.1.14). Catalysed by beta-carotene isomerase: 127259169.
  9-cis-beta-Carotene <=> 9-cis-10'-Apo-beta-carotenal. 9-cis-beta-Carotene + Oxygen <=> 9-cis-10'-Apo-beta-carotenal + beta-Ionone (R10557, EC 1.13.11.68). Catalysed by 9-cis-beta-carotene 9',10'-cleaving dioxygenase: 127256349, 127260569.
  9-cis-10'-Apo-beta-carotenal <=> Carlactone. 9-cis-10'-Apo-beta-carotenal + 2 Oxygen <=> Carlactone + (2E,4E,6E)-7-Hydroxy-4-methylhepta-2,4,6-trienal (R10558, EC 1.13.11.69). Catalysed by carlactone synthase / all-trans-10'-apo-beta-carotenal 13,14-cleaving dioxygenase: 127265742.
  Links Echinenone and 3'-Hydroxyechinenone. Echinenone + 2 Reduced ferredoxin + H+ + Oxygen <=> 3'-Hydroxyechinenone + 2 Oxidized ferredoxin + H2O (R07561, EC 1.14.15.24). Catalysed by beta-carotene 3-hydroxylase: 127245094, 127256396.
  Links 3'-Hydroxyechinenone and Adonixanthin. 3'-Hydroxyechinenone + 2 Reduced ferredoxin + H+ + Oxygen <=> Adonixanthin + 2 Oxidized ferredoxin + H2O (R07569, EC 1.14.15.24). Catalysed by beta-carotene 3-hydroxylase: 127245094, 127256396.
  Echinenone <=> 3-Hydroxyechinenone. Echinenone + 2 Reduced ferredoxin + H+ + Oxygen <=> 3-Hydroxyechinenone + 2 Oxidized ferredoxin + H2O (R07562, EC 1.14.15.24). Catalysed by beta-carotene 3-hydroxylase: 127245094, 127256396.
  3-Hydroxyechinenone <=> Adonixanthin. 3-Hydroxyechinenone + 2 Reduced ferredoxin + H+ + Oxygen <=> Adonixanthin + 2 Oxidized ferredoxin + H2O (R07570, EC 1.14.15.24). Catalysed by beta-carotene 3-hydroxylase: 127245094, 127256396.
  Violaxanthin <=> Capsorubin (R07320, EC 5.3.99.8). Catalysed by capsanthin/capsorubin synthase: 127253857.
  Antheraxanthin <=> Capsanthin (R07321, EC 5.3.99.8). Catalysed by capsanthin/capsorubin synthase: 127253857.
  Dihydrokaempferol <=> Taxifolin. Dihydrokaempferol + [Reduced NADPH---hemoprotein reductase] + Oxygen <=> Taxifolin + [Oxidized NADPH---hemoprotein reductase] + H2O (R03124, EC 1.14.14.81, 1.14.14.82). Catalysed by flavonoid 3'-monooxygenase: 127240258, 127240266, 127255223, 127255224, 127255225; flavonoid 3',5'-hydroxylase: 127253534.
  Dihydrokaempferol <=> Kaempferol. Dihydrokaempferol + 2-Oxoglutarate + Oxygen <=> Kaempferol + Succinate + CO2 + H2O (R03126, EC 1.14.20.6). Catalysed by flavonol synthase: 127257191.
  Kaempferol <=> Quercetin. Kaempferol + [Reduced NADPH---hemoprotein reductase] + Oxygen <=> Quercetin + [Oxidized NADPH---hemoprotein reductase] + H2O (R06538, EC 1.14.14.81, 1.14.14.82). Catalysed by flavonoid 3'-monooxygenase: 127240258, 127240266, 127255223, 127255224, 127255225; flavonoid 3',5'-hydroxylase: 127253534.
  Kaempferol 3-O-glucoside <=> Kaempferol 3-O-beta-D-glucosyl-(1->2)-beta-D-glucoside. Kaempferol 3-O-glucoside + UDP-glucose <=> Kaempferol 3-O-beta-D-glucosyl-(1->2)-beta-D-glucoside + UDP (R06804, EC 2.4.1.239). Catalysed by flavonol-3-O-glucoside/galactoside glucosyltransferase: 127254092.
  Kaempferol 3-O-glucoside <=> Kaempferol-3-O-rutinoside. Kaempferol 3-O-glucoside + UDP-L-rhamnose <=> Kaempferol-3-O-rutinoside + UDP (R12046, EC 2.4.1.159). Catalysed by flavonol-3-O-glucoside L-rhamnosyltransferase: 127252016.
  Kaempferol-3-O-galactoside <=> Kaempferol 3-O-beta-D-glucosylgalactoside. Kaempferol-3-O-galactoside + UDP-glucose <=> Kaempferol 3-O-beta-D-glucosylgalactoside + UDP (R08128, EC 2.4.1.-). Catalysed by flavonol-3-O-glucoside/galactoside glucosyltransferase: 127254092.
  cis-3,4-Leucopelargonidin <=> Dihydrokaempferol. cis-3,4-Leucopelargonidin + 2-Oxoglutarate + Oxygen <=> Dihydrokaempferol + Succinate + CO2 + H2O (R06540, EC 1.14.20.4). Catalysed by anthocyanidin synthase: 127243450.
  Pelargonidin <=> Pelargonidin 3-O-glucoside. Pelargonidin + UDP-glucose <=> Pelargonidin 3-O-glucoside + UDP (R06534, EC 2.4.1.115). Catalysed by anthocyanidin 3-O-glucosyltransferase: 127243980.
  Pelargonidin 3-O-glucoside <=> Pelargonidin 3-O-(6-caffeoyl-beta-D-glucoside). Pelargonidin 3-O-glucoside + Caffeoyl-CoA <=> Pelargonidin 3-O-(6-caffeoyl-beta-D-glucoside) + CoA (R07873, EC 2.3.1.215). Catalysed by anthocyanidin 3-O-glucoside 6''-O-acyltransferase: 127240404.
  Fe-coproporphyrin III <=> Coproporphyrin III. Fe-coproporphyrin III + 2 H+ <=> Coproporphyrin III + Fe2+ (R11329, EC 4.99.1.9). Catalysed by protoporphyrin/coproporphyrin ferrochelatase: 127248633, 127250064.
  Aminofructose 6-phosphate <=> Iminoerythrose 4-phosphate. Aminofructose 6-phosphate + D-Ribose 5-phosphate <=> Iminoerythrose 4-phosphate + Sedoheptulose 7-phosphate (R06590, EC 2.2.1.1). Catalysed by transketolase: 127251245, 127260700, 127263025.
  Cadaverine <=> 5-Aminopentanal. Cadaverine + H2O + Oxygen <=> 5-Aminopentanal + Ammonia + Hydrogen peroxide (R06740, EC 1.4.3.21). Catalysed by primary-amine oxidase: 127240372, 127240374, 127246084, 127246532, 127248627, 127249271, 127251223, 127255227.
  AMP <=> ADP. ADP + H2O <=> AMP + Orthophosphate (R00122, EC 3.6.1.5). Catalysed by apyrase: 127261832; apyrase: 127259229.
  AMP <=> ADP. ATP + AMP <=> 2 ADP (R00127, EC 2.7.4.3). Catalysed by adenylate kinase: 127239664, 127241116, 127243930, 127244527, 127246474, 127258071, 127263397; adenylate kinase: 127253639.
  AMP <=> IMP. AMP + H2O <=> IMP + Ammonia (R00181, EC 3.5.4.6). Catalysed by AMP deaminase: 127239758, 127261775.
  IMP <=> 1-(5'-Phosphoribosyl)-5-formamido-4-imidazolecarboxamide. IMP + H2O <=> 1-(5'-Phosphoribosyl)-5-formamido-4-imidazolecarboxamide (R01127, EC 3.5.4.10). Catalysed by phosphoribosylaminoimidazolecarboxamide formyltransferase / IMP cyclohydrolase: 127239926.
  IMP <=> Xanthosine 5'-phosphate. IMP + NAD+ + H2O <=> Xanthosine 5'-phosphate + NADH + H+ (R01130, EC 1.1.1.205). Catalysed by IMP dehydrogenase: 127247478.
  Xanthosine 5'-phosphate <=> Xanthine. Xanthosine 5'-phosphate + Diphosphate <=> Xanthine + 5-Phospho-alpha-D-ribose 1-diphosphate (R02142, EC 2.4.2.8). Catalysed by hypoxanthine phosphoribosyltransferase: 127248332.
  Xanthosine 5'-phosphate <=> Xanthosine. Xanthosine 5'-phosphate + H2O <=> Xanthosine + Orthophosphate (R02719, EC 3.1.3.5). Catalysed by 5'/3'-nucleotidase: 127250581, 127263206.
  L-Asparagine <=> L-Aspartate. L-Asparagine + H2O <=> L-Aspartate + Ammonia (R00485, EC 3.5.1.1). Catalysed by L-asparaginase / beta-aspartyl-peptidase: 127241586, 127264473, 127265316.
  Sulfate <=> Adenylyl sulfate. ATP + Sulfate <=> Diphosphate + Adenylyl sulfate (R00529, EC 2.7.7.4). Catalysed by 3'-phosphoadenosine 5'-phosphosulfate synthase: 127245602, 127249132, 127250671.
  L-Asparagine <=> L-Aspartate. ATP + L-Aspartate + L-Glutamine + H2O <=> AMP + Diphosphate + L-Asparagine + L-Glutamate (R00578, EC 6.3.5.4). Catalysed by asparagine synthase (glutamine-hydrolysing): 127242490, 127252135, 127253853, 127259602.
  N-Acetylornithine <=> L-Ornithine. N-Acetylornithine + H2O <=> Acetate + L-Ornithine (R00669, EC 3.5.1.14, 3.5.1.16). Catalysed by acetylornithine deacetylase: 127250492; aminoacylase: 127246434, 127265325.
  (S)-Lactate <=> Pyruvate. (S)-Lactate + NAD+ <=> Pyruvate + NADH + H+ (R00703, EC 1.1.1.27). Catalysed by L-lactate dehydrogenase: 127240703.
  Ethanol <=> Acetaldehyde. Ethanol + NADP+ <=> Acetaldehyde + NADPH + H+ (R00746, EC 1.1.1.2). Catalysed by alcohol dehydrogenase (NADP+): 127251026, 127252004, 127252007, 127252008.
  Ethanol <=> Acetaldehyde. Ethanol + NAD+ <=> Acetaldehyde + NADH + H+ (R00754, EC 1.1.1.1). Catalysed by S-(hydroxymethyl)glutathione dehydrogenase / alcohol dehydrogenase: 127247919, 127248314, 127256018, 127257035, 127257508, 127258759, 127259973; alcohol dehydrogenase class-P: 127240439, 127246455, 127250358, 127250359, 127255204, 127264209, 127265256.
  5-Phosphoribosylamine <=> 5-Phospho-alpha-D-ribose 1-diphosphate. 5-Phosphoribosylamine + Diphosphate + L-Glutamate <=> L-Glutamine + 5-Phospho-alpha-D-ribose 1-diphosphate + H2O (R01072, EC 2.4.2.14). Catalysed by amidophosphoribosyltransferase: 127255740, 127262129.
  L-Leucine <=> 4-Methyl-2-oxopentanoate. L-Leucine + 2-Oxoglutarate <=> 4-Methyl-2-oxopentanoate + L-Glutamate (R01090, EC 2.6.1.42). Catalysed by branched-chain amino acid aminotransferase: 127246857, 127258604.
  Butanoyl-CoA <=> Crotonoyl-CoA. Butanoyl-CoA + FAD <=> FADH2 + Crotonoyl-CoA (R01175, EC 1.3.3.6, 1.3.8.7). Catalysed by acyl-CoA oxidase: 127240284, 127240590, 127251093, 127255523, 127265897; acyl-CoA dehydrogenase: 127250384.
  L-Asparagine <=> 3-Cyano-L-alanine. L-Asparagine <=> 3-Cyano-L-alanine + H2O (R01267, EC 3.5.5.4, 4.2.1.65). Catalysed by beta-cyano-L-alanine hydratase/nitrilase: 127253816.
  Phenyllactate <=> Phenylpyruvate. Phenyllactate + NAD+ <=> Phenylpyruvate + NADH + H+ (R01370, EC 1.1.1.237). Catalysed by hydroxyphenylpyruvate reductase: 127254183.
  Phenyllactate <=> Phenylpyruvate. Phenyllactate + NADP+ <=> Phenylpyruvate + NADPH + H+ (R01371, EC 1.1.1.237). Catalysed by hydroxyphenylpyruvate reductase: 127254183.
  alpha-D-Glucose <=> beta-D-Glucose (R01602, EC 5.1.3.3). Catalysed by aldose 1-epimerase: 127243446, 127243636, 127246147.
  beta-D-Glucose <=> beta-D-Glucose 6-phosphate. ATP + beta-D-Glucose <=> ADP + beta-D-Glucose 6-phosphate (R01600, EC 2.7.1.1). Catalysed by hexokinase: 127239231, 127243661, 127244089, 127251511, 127258681, 127260130.
  alpha-D-Glucose <=> alpha-D-Glucose 6-phosphate. ATP + alpha-D-Glucose <=> ADP + alpha-D-Glucose 6-phosphate (R01786, EC 2.7.1.1). Catalysed by hexokinase: 127239231, 127243661, 127244089, 127251511, 127258681, 127260130.
  (S)-3-Hydroxybutanoyl-CoA <=> Acetoacetyl-CoA. (S)-3-Hydroxybutanoyl-CoA + NAD+ <=> Acetoacetyl-CoA + NADH + H+ (R01975, EC 1.1.1.35). Catalysed by enoyl-CoA hydratase/3-hydroxyacyl-CoA dehydrogenase: 127239597, 127259360, 127266457.
  2-Hexaprenyl-3-methyl-5-hydroxy-6-methoxy-1,4-benzoquinone <=> Ubiquinone-6. 2-Hexaprenyl-3-methyl-5-hydroxy-6-methoxy-1,4-benzoquinone + S-Adenosyl-L-methionine <=> Ubiquinone-6 + S-Adenosyl-L-homocysteine (R02175, EC 2.1.1.64). Catalysed by polyprenyldihydroxybenzoate methyltransferase / 3-demethylubiquinol 3-O-methyltransferase: 127247056.
  N-Acetylornithine <=> N-Acetyl-L-glutamate 5-semialdehyde. N-Acetylornithine + 2-Oxoglutarate <=> N-Acetyl-L-glutamate 5-semialdehyde + L-Glutamate (R02283, EC 2.6.1.11). Catalysed by acetylornithine aminotransferase: 127241376.
  Cinnamaldehyde <=> Cinnamoyl-CoA. Cinnamaldehyde + CoA + NADP+ <=> Cinnamoyl-CoA + NADPH + H+ (R02506, EC 1.2.1.44). Catalysed by cinnamoyl-CoA reductase: 127242967, 127243462, 127244187, 127244220.
  (+)-Neomenthol <=> (-)-Menthone. (+)-Neomenthol + NADP+ <=> (-)-Menthone + NADPH + H+ (R02548, EC 1.1.1.208). Catalysed by (+)-neomenthol dehydrogenase: 127255348, 127255438, 127255598, 127259198, 127261960, 127262028, 127262263, 127262264, 127262298, 127262446, 127262601, 127262942, 127262952, 127263341.
  Prunasin <=> Mandelonitrile. Prunasin + H2O <=> Mandelonitrile + D-Glucose (R02558, EC 3.2.1.21). Catalysed by beta-glucosidase: 127243078, 127245464, 127247527, 127248564, 127254872, 127255465, 127255550, 127255551, 127255801, 127260752, 127261008, 127261119; beta-glucosidase: 127239350, 127246750, 127251394, 127251928, 127253624, 127253631, 127266293; beta-glucosidase: 127240499, 127243315, 127254439, 127254506.
  Long-chain acyl-CoA <=> Long-chain fatty acid. Long-chain acyl-CoA + H2O <=> Long-chain fatty acid + CoA (R09450, EC 3.1.2.2). Catalysed by acyl-coenzyme A thioesterase 1/2/4: 127252528.
  Long-chain acyl-CoA <=> Wax ester (R09474, EC 2.3.1.20). Catalysed by diacylglycerol/phytol O-acyltransferase: 127255764, 127255935.
  Long-chain acyl-CoA <=> Long-chain alcohol. Long-chain acyl-CoA + 2 NADPH + 2 H+ <=> Long-chain alcohol + 2 NADP+ + CoA (R10104, EC 1.2.1.84). Catalysed by alcohol-forming fatty acyl-CoA reductase: 127239468, 127244003, 127244264, 127244419, 127244420, 127248275, 127248276, 127248340, 127253787, 127258053.
  Long-chain alcohol <=> Wax ester. Long-chain acyl-CoA + Long-chain alcohol <=> CoA + Wax ester (R13459, EC 2.3.1.75). Catalysed by long-chain-alcohol O-fatty-acyltransferase: 127254638.
  Tropine <=> Tropinone. Tropine + NADP+ <=> Tropinone + NADPH + H+ (R02832, EC 1.1.1.206). Catalysed by tropinone reductase I: 127251848, 127259367, 127259389, 127259391, 127259649, 127259910, 127259922, 127260036, 127260084.
  Prunasin <=> Amygdalin. Prunasin + D-Glucose <=> Amygdalin + H2O (R02985, EC 3.2.1.21). Catalysed by beta-glucosidase: 127243078, 127245464, 127247527, 127248564, 127254872, 127255465, 127255550, 127255551, 127255801, 127260752, 127261008, 127261119; beta-glucosidase: 127239350, 127246750, 127251394, 127251928, 127253624, 127253631, 127266293; beta-glucosidase: 127240499, 127243315, 127254439, 127254506.
  (S)-3-Hydroxybutanoyl-CoA <=> Crotonoyl-CoA. (S)-3-Hydroxybutanoyl-CoA <=> Crotonoyl-CoA + H2O (R03026, EC 4.2.1.17). Catalysed by enoyl-CoA hydratase: 127249103; enoyl-CoA hydratase/3-hydroxyacyl-CoA dehydrogenase: 127239597, 127259360, 127266457.
  (S)-2-Methylbutanoyl-CoA <=> 2-Methylbut-2-enoyl-CoA. (S)-2-Methylbutanoyl-CoA + Acceptor <=> 2-Methylbut-2-enoyl-CoA + Reduced acceptor (R03172, EC 1.3.8.7). Catalysed by acyl-CoA dehydrogenase: 127250384.
  Links (S)-2-Methylbutanoyl-CoA and CoA. (S)-2-Methylbutanoyl-CoA + Enzyme N6-(dihydrolipoyl)lysine <=> CoA + [Dihydrolipoyllysine-residue (2-methylpropanoyl)transferase] S-(2-methylbutanoyl)dihydrolipoyllysine (R03174, EC 2.3.1.168). Catalysed by 2-oxoisovalerate dehydrogenase E2 component (dihydrolipoyl transacylase): 127249192.
  (R)-3-(4-Hydroxyphenyl)lactate <=> 3-(4-Hydroxyphenyl)pyruvate. (R)-3-(4-Hydroxyphenyl)lactate + NAD+ <=> 3-(4-Hydroxyphenyl)pyruvate + NADH + H+ (R03337, EC 1.1.1.237). Catalysed by hydroxyphenylpyruvate reductase: 127254183.
  (R)-3-(4-Hydroxyphenyl)lactate <=> 3-(4-Hydroxyphenyl)pyruvate. (R)-3-(4-Hydroxyphenyl)lactate + NADP+ <=> 3-(4-Hydroxyphenyl)pyruvate + NADPH + H+ (R03339, EC 1.1.1.237). Catalysed by hydroxyphenylpyruvate reductase: 127254183.
  Lathosterol <=> 5alpha-Cholest-8-en-3beta-ol (R03353, EC 5.3.3.5). Catalysed by cholestenol Delta-isomerase: 127253588.
  (3Z)-Phytochromobilin <=> Biliverdin. (3Z)-Phytochromobilin + 2 Oxidized ferredoxin <=> Biliverdin + 2 Reduced ferredoxin (R03678, EC 1.3.7.4). Catalysed by phytochromobilin:ferredoxin oxidoreductase: 127260061.
  5-Phosphoribosylamine <=> 5'-Phosphoribosylglycinamide. ATP + 5-Phosphoribosylamine + Glycine <=> ADP + Orthophosphate + 5'-Phosphoribosylglycinamide (R04144, EC 6.3.4.13). Catalysed by phosphoribosylamine---glycine ligase: 127260966.
  5'-Phosphoribosylglycinamide <=> 5'-Phosphoribosyl-N-formylglycinamide. 10-Formyltetrahydrofolate + 5'-Phosphoribosylglycinamide <=> Tetrahydrofolate + 5'-Phosphoribosyl-N-formylglycinamide (R04325, EC 2.1.2.2). Catalysed by phosphoribosylglycinamide formyltransferase: 127249468.
  5'-Phosphoribosyl-N-formylglycinamide <=> 2-(Formamido)-N1-(5'-phosphoribosyl)acetamidine. ATP + 5'-Phosphoribosyl-N-formylglycinamide + L-Glutamine + H2O <=> ADP + Orthophosphate + 2-(Formamido)-N1-(5'-phosphoribosyl)acetamidine + L-Glutamate (R04463, EC 6.3.5.3). Catalysed by phosphoribosylformylglycinamidine synthase: 127241279.
  2-(Formamido)-N1-(5'-phosphoribosyl)acetamidine <=> Aminoimidazole ribotide. ATP + 2-(Formamido)-N1-(5'-phosphoribosyl)acetamidine <=> ADP + Orthophosphate + Aminoimidazole ribotide (R04208, EC 6.3.3.1). Catalysed by phosphoribosylformylglycinamidine cyclo-ligase: 127247427, 127247676, 127248019.
  1-(5-Phospho-D-ribosyl)-5-amino-4-imidazolecarboxylate <=> Aminoimidazole ribotide. 1-(5-Phospho-D-ribosyl)-5-amino-4-imidazolecarboxylate <=> Aminoimidazole ribotide + CO2 (R04209, EC 4.1.1.21). Catalysed by phosphoribosylaminoimidazole carboxylase: 127246807.
  1-(5-Phospho-D-ribosyl)-5-amino-4-imidazolecarboxylate <=> 1-(5'-Phosphoribosyl)-5-amino-4-(N-succinocarboxamide)-imidazole. ATP + 1-(5-Phospho-D-ribosyl)-5-amino-4-imidazolecarboxylate + L-Aspartate <=> ADP + Orthophosphate + 1-(5'-Phosphoribosyl)-5-amino-4-(N-succinocarboxamide)-imidazole (R04591, EC 6.3.2.6). Catalysed by phosphoribosylaminoimidazole-succinocarboxamide synthase: 127247553.
  1-(5'-Phosphoribosyl)-5-amino-4-(N-succinocarboxamide)-imidazole <=> 1-(5'-Phosphoribosyl)-5-amino-4-imidazolecarboxamide. 1-(5'-Phosphoribosyl)-5-amino-4-(N-succinocarboxamide)-imidazole <=> Fumarate + 1-(5'-Phosphoribosyl)-5-amino-4-imidazolecarboxamide (R04559, EC 4.3.2.2). Catalysed by adenylosuccinate lyase: 127243151.
  1-(5'-Phosphoribosyl)-5-amino-4-imidazolecarboxamide <=> 1-(5'-Phosphoribosyl)-5-formamido-4-imidazolecarboxamide. 10-Formyltetrahydrofolate + 1-(5'-Phosphoribosyl)-5-amino-4-imidazolecarboxamide <=> Tetrahydrofolate + 1-(5'-Phosphoribosyl)-5-formamido-4-imidazolecarboxamide (R04560, EC 2.1.2.3). Catalysed by phosphoribosylaminoimidazolecarboxamide formyltransferase / IMP cyclohydrolase: 127239926.
  (2S,3S)-3-Hydroxy-2-methylbutanoyl-CoA <=> 2-Methylbut-2-enoyl-CoA. (2S,3S)-3-Hydroxy-2-methylbutanoyl-CoA <=> 2-Methylbut-2-enoyl-CoA + H2O (R04204, EC 4.2.1.17). Catalysed by enoyl-CoA hydratase: 127249103.
  (-)-Jasmonic acid <=> Methyl jasmonate. S-Adenosyl-L-methionine + (-)-Jasmonic acid <=> S-Adenosyl-L-homocysteine + Methyl jasmonate (R05759, EC 2.1.1.141). Catalysed by jasmonate O-methyltransferase: 127246728.
  Divinyl chlorophyllide a <=> Chlorophyllide. Divinyl chlorophyllide a + NADPH + H+ <=> Chlorophyllide + NADP+ (R06272, EC 1.3.1.75). Catalysed by divinyl chlorophyllide a 8-vinyl-reductase: 127249148.
  Chlorophyllide <=> Protochlorophyllide. Chlorophyllide + NADP+ <=> Protochlorophyllide + NADPH + H+ (R03845, EC 1.3.1.33). Catalysed by protochlorophyllide reductase: 127254545, 127262084.
  Protochlorophyllide <=> Divinylprotochlorophyllide. Divinylprotochlorophyllide + NADPH + H+ <=> Protochlorophyllide + NADP+ (R06896, EC 1.3.1.75). Catalysed by divinyl chlorophyllide a 8-vinyl-reductase: 127249148.
  Chlorophyllide <=> Chlorophyll a. Chlorophyll a + H2O <=> Chlorophyllide + Phytol (R05618, EC 3.1.1.14). Catalysed by chlorophyllase: 127247737, 127258669.
  Chlorophyll a <=> Pheophytin a. Chlorophyll a + 2 H+ <=> Pheophytin a + Magnesium cation (R08584, EC 4.99.1.10). Catalysed by magnesium dechelatase: 127243656, 127246701, 127250678.
  Chlorophyllide <=> Chlorophyll a. Chlorophyllide + Phytyl diphosphate <=> Chlorophyll a + Diphosphate (R06284, EC 2.5.1.62). Catalysed by chlorophyll/bacteriochlorophyll a synthase: 127251788.
  Chlorophyllide <=> 7(1)-Hydroxychlorophyllide a. Chlorophyllide + Oxygen + NADPH + H+ <=> 7(1)-Hydroxychlorophyllide a + H2O + NADP+ (R08203, EC 1.14.13.122). Catalysed by chlorophyllide a oxygenase: 127257065, 127265247.
  7(1)-Hydroxychlorophyllide a <=> Chlorophyllide b. 7(1)-Hydroxychlorophyllide a + Oxygen + NADPH + H+ <=> Chlorophyllide b + 2 H2O + NADP+ (R08204, EC 1.14.13.122). Catalysed by chlorophyllide a oxygenase: 127257065, 127265247.
  Chlorophyllide b <=> Chlorophyll b. Chlorophyllide b + Phytyl diphosphate <=> Chlorophyll b + Diphosphate (R09067, EC 2.5.1.62). Catalysed by chlorophyll/bacteriochlorophyll a synthase: 127251788.
  Chlorophyll b <=> 7(1)-Hydroxychlorophyll a. 7(1)-Hydroxychlorophyll a + NAD+ <=> Chlorophyll b + NADH + H+ (R09069, EC 1.1.1.294). Catalysed by chlorophyll(ide) b reductase: 127244838, 127252136.
  7(1)-Hydroxychlorophyll a <=> Chlorophyll a. 7(1)-Hydroxychlorophyll a + 2 Reduced ferredoxin + 2 H+ <=> Chlorophyll a + 2 Oxidized ferredoxin + H2O (R09071, EC 1.17.7.2). Catalysed by 7-hydroxymethyl chlorophyll a reductase: 127249305.
  Chlorophyll b <=> 7(1)-Hydroxychlorophyll a. 7(1)-Hydroxychlorophyll a + NADP+ <=> Chlorophyll b + NADPH + H+ (R09070, EC 1.1.1.294). Catalysed by chlorophyll(ide) b reductase: 127244838, 127252136.
  Chlorophyllide b <=> Chlorophyll b. Chlorophyll b + H2O <=> Chlorophyllide b + Phytol (R09068, EC 3.1.1.14). Catalysed by chlorophyllase: 127247737, 127258669.
  7(1)-Hydroxychlorophyllide a <=> Chlorophyllide b. 7(1)-Hydroxychlorophyllide a + NAD+ <=> Chlorophyllide b + NADH + H+ (R08914, EC 1.1.1.294). Catalysed by chlorophyll(ide) b reductase: 127244838, 127252136.
  7(1)-Hydroxychlorophyllide a <=> Chlorophyllide b. 7(1)-Hydroxychlorophyllide a + NADP+ <=> Chlorophyllide b + NADPH + H+ (R08915, EC 1.1.1.294). Catalysed by chlorophyll(ide) b reductase: 127244838, 127252136.
  Chlorophyllide <=> Pheophorbide a. Chlorophyllide + 2 H+ <=> Pheophorbide a + Magnesium cation (R09033, EC 4.99.1.10). Catalysed by magnesium dechelatase: 127243656, 127246701, 127250678.
  Pheophorbide a <=> Red chlorophyll catabolite. Pheophorbide a + 2 Reduced ferredoxin + 2 H+ + Oxygen <=> Red chlorophyll catabolite + 2 Oxidized ferredoxin (R08921, EC 1.14.15.17). Catalysed by pheophorbide a oxygenase: 127253759.
  Bacteriochlorophyllide a <=> Geranylgeranyl bacteriochlorophyllide a. Geranylgeranyl diphosphate + Bacteriochlorophyllide a <=> Geranylgeranyl bacteriochlorophyllide a + Diphosphate (R11514, EC 2.5.1.133). Catalysed by chlorophyll/bacteriochlorophyll a synthase: 127251788.
  Divinyl chlorophyllide a <=> Divinylprotochlorophyllide. Divinyl chlorophyllide a + NADP+ <=> Divinylprotochlorophyllide + NADPH + H+ (R06286, EC 1.3.1.33). Catalysed by protochlorophyllide reductase: 127254545, 127262084.
  Cyanidin <=> Leucocyanidin. Cyanidin + Succinate + CO2 + 2 H2O <=> Leucocyanidin + 2-Oxoglutarate + Oxygen + H+ (R05036, EC 1.14.20.4). Catalysed by anthocyanidin synthase: 127243450.
  Leucocyanidin <=> Taxifolin. Leucocyanidin + NADP+ <=> Taxifolin + NADPH + H+ (R03636, EC 1.1.1.219). Catalysed by bifunctional dihydroflavonol 4-reductase/flavanone 4-reductase: 127265823.
  Leucocyanidin <=> Taxifolin. Leucocyanidin + 2-Oxoglutarate + Oxygen <=> Taxifolin + Succinate + CO2 + H2O (R05723, EC 1.14.20.4). Catalysed by anthocyanidin synthase: 127243450.
  Cyanidin <=> Cyanidin 3-O-glucoside. Cyanidin + UDP-glucose <=> Cyanidin 3-O-glucoside + UDP (R06535, EC 2.4.1.115). Catalysed by anthocyanidin 3-O-glucosyltransferase: 127243980.
  Cyanidin 3-O-glucoside <=> Cyanidin 3-O-(6-O-p-coumaroyl)glucoside. Cyanidin 3-O-glucoside + p-Coumaroyl-CoA <=> Cyanidin 3-O-(6-O-p-coumaroyl)glucoside + CoA (R06544, EC 2.3.1.215). Catalysed by anthocyanidin 3-O-glucoside 6''-O-acyltransferase: 127240404.
  Delphinidin <=> Leucodelphinidin. Delphinidin + Succinate + CO2 + 2 H2O <=> Leucodelphinidin + 2-Oxoglutarate + Oxygen + H+ (R05037, EC 1.14.20.4). Catalysed by anthocyanidin synthase: 127243450.
  Leucodelphinidin <=> Dihydromyricetin. Leucodelphinidin + NADP+ <=> Dihydromyricetin + NADPH + H+ (R05038, EC 1.1.1.219). Catalysed by bifunctional dihydroflavonol 4-reductase/flavanone 4-reductase: 127265823.
  Delphinidin <=> Delphinidin 3-O-glucoside. Delphinidin + UDP-glucose <=> Delphinidin 3-O-glucoside + UDP (R06536, EC 2.4.1.115). Catalysed by anthocyanidin 3-O-glucosyltransferase: 127243980.
  Lathosterol <=> 7-Dehydrocholesterol. Lathosterol + 2 Ferrocytochrome b5 + Oxygen + 2 H+ <=> 7-Dehydrocholesterol + 2 Ferricytochrome b5 + 2 H2O (R07215, EC 1.14.19.20). Catalysed by Delta7-sterol 5-desaturase: 127248380.
  1,7-Dimethylxanthine <=> 1,7-Dimethyluric acid. 1,7-Dimethylxanthine + Oxygen + H2O <=> 1,7-Dimethyluric acid + Hydrogen peroxide (R07977, EC 1.17.3.2). Catalysed by xanthine dehydrogenase/oxidase: 127259147, 127259152.
  Primary fluorescent chlorophyll catabolite <=> Red chlorophyll catabolite. Primary fluorescent chlorophyll catabolite + 2 Oxidized ferredoxin <=> Red chlorophyll catabolite + 2 Reduced ferredoxin + 2 H+ (R09032, EC 1.3.7.12). Catalysed by red chlorophyll catabolite reductase: 127241548.
  Long-chain aldehyde <=> Alkane. Long-chain aldehyde <=> Alkane + CO (R09466, EC 4.1.99.5). Catalysed by aldehyde decarbonylase: 127244288, 127260552, 127260768, 127262608, 127262620, 127262638, 127263109, 127264298, 127264370.
  (2E,6E)-Farnesol <=> trans,trans-Farnesyl phosphate. (2E,6E)-Farnesol + CTP <=> trans,trans-Farnesyl phosphate + CDP (R09849, EC 2.7.1.216). Catalysed by farnesol kinase: 127244510, 127258155.
  (+)-Secoisolariciresinol <=> (-)-Lariciresinol. (+)-Secoisolariciresinol + NADP+ <=> (-)-Lariciresinol + NADPH + H+ (R10228, EC 1.23.1.4). Catalysed by pinoresinol/lariciresinol reductase: 127255558.
  (-)-Lariciresinol <=> (-)-Pinoresinol. (-)-Lariciresinol + NADP+ <=> (-)-Pinoresinol + NADPH + H+ (R10227, EC 1.23.1.3). Catalysed by pinoresinol/lariciresinol reductase: 127255558.
  Copal-8-ol diphosphate <=> cis-Abienol. Copal-8-ol diphosphate <=> cis-Abienol + Diphosphate (R10276, EC 4.2.3.140). Catalysed by cis-abienol synthase: 127254110.
  (2E,6E)-Farnesol <=> 2-trans,6-trans-Farnesal. (2E,6E)-Farnesol + NAD+ <=> 2-trans,6-trans-Farnesal + NADH + H+ (R10412, EC 1.1.1.354). Catalysed by NAD+-dependent farnesol dehydrogenase: 127257110, 127257377.
  Very-long-chain (3R)-3-hydroxyacyl-CoA <=> Very-long-chain 3-oxoacyl-CoA. Very-long-chain (3R)-3-hydroxyacyl-CoA + NADP+ <=> Very-long-chain 3-oxoacyl-CoA + NADPH + H+ (R10826, EC 1.1.1.330). Catalysed by 17beta-estradiol 17-dehydrogenase / very-long-chain 3-oxoacyl-CoA reductase: 127242449, 127244508, 127245490, 127263425.
  Very-long-chain (3R)-3-hydroxyacyl-CoA <=> Very-long-chain trans-2,3-dehydroacyl-CoA. Very-long-chain (3R)-3-hydroxyacyl-CoA <=> Very-long-chain trans-2,3-dehydroacyl-CoA + H2O (R10827, EC 4.2.1.134). Catalysed by very-long-chain (3R)-3-hydroxyacyl-CoA dehydratase: 127252598, 127253834, 127262661.
  Very-long-chain trans-2,3-dehydroacyl-CoA <=> Very-long-chain acyl-CoA. Very-long-chain acyl-CoA + NADP+ <=> Very-long-chain trans-2,3-dehydroacyl-CoA + NADPH + H+ (R10828, EC 1.3.1.93). Catalysed by very-long-chain enoyl-CoA reductase: 127241507.
  Bacteriochlorophyll a <=> Geranylgeranyl bacteriochlorophyllide a. Bacteriochlorophyll a + 3 NADP+ <=> Geranylgeranyl bacteriochlorophyllide a + 3 NADPH + 3 H+ (R11226, EC 1.3.1.111). Catalysed by geranylgeranyl diphosphate/geranylgeranyl-bacteriochlorophyllide a reductase: 127241071, 127246011.
  Dihydro-4-coumaroyl-CoA <=> Phloretin. Dihydro-4-coumaroyl-CoA + 3 Malonyl-CoA <=> Phloretin + 4 CoA + 3 CO2 (R12117, EC 2.3.1.74). Catalysed by chalcone synthase: 127249220.
  9-Hydroxy-12-oxo-10(E),15(Z)-octadecadienoic acid <=> 9-Hydroxy-12-oxo-15(Z)-octadecenoic acid. 9-Hydroxy-12-oxo-10(E),15(Z)-octadecadienoic acid + NADPH + H+ <=> 9-Hydroxy-12-oxo-15(Z)-octadecenoic acid + NADP+ (R12141, EC 1.3.1.-). Catalysed by chloroplastic oxoene reductase: 127252010, 127260054.
  Links (11R)-Carlactonoic acid and (11R)-Methyl carlactonoate. (11R)-Carlactonoic acid + S-Adenosyl-L-methionine <=> (11R)-Methyl carlactonoate + S-Adenosyl-L-homocysteine (R13561, EC 2.1.1.-). Catalysed by carlactonoate methyltransferase: 127242197.
  Links (11R)-Methyl carlactonoate and (11R)-Hydroxymethyl carlactonoate. (11R)-Methyl carlactonoate + 2-Oxoglutarate + Oxygen <=> (11R)-Hydroxymethyl carlactonoate + Succinate + CO2 (R13562, EC 1.14.11.-). Catalysed by methylcarlactonoate oxidoreductase: 127247691.
  UDP-glucose <=> D-Glucose 1-phosphate. UDP-glucose + H2O <=> UMP + D-Glucose 1-phosphate (R00287, EC 3.6.1.9). Catalysed by ectonucleotide pyrophosphatase/phosphodiesterase family member 1/3: 127264686, 127264784, 127265095, 127266342.
  UDP-glucose <=> D-Glucose 1-phosphate. UTP + D-Glucose 1-phosphate <=> Diphosphate + UDP-glucose (R00289, EC 2.7.7.64, 2.7.7.9). Catalysed by UTP--glucose-1-phosphate uridylyltransferase: 127242274, 127251637, 127262606; UDP-sugar pyrophosphorylase: 127246463.
  UDP-glucose <=> Amylose. UDP-glucose + Amylose <=> UDP + Amylose (R00292, EC 2.4.1.242). Catalysed by granule-bound starch synthase: 127240659, 127255631.
  D-Fructose <=> D-Fructose 6-phosphate. ATP + D-Fructose <=> ADP + D-Fructose 6-phosphate (R00760, EC 2.7.1.1, 2.7.1.4). Catalysed by hexokinase: 127239231, 127243661, 127244089, 127251511, 127258681, 127260130; fructokinase: 127241729, 127244935, 127245099, 127250558, 127258553, 127260376.
  UDP-glucose <=> Sucrose 6'-phosphate. UDP-glucose + D-Fructose 6-phosphate <=> UDP + Sucrose 6'-phosphate (R00766, EC 2.4.1.14). Catalysed by sucrose-phosphate synthase: 127250133, 127253049, 127258785, 127266238.
  Sucrose 6'-phosphate <=> Sucrose. Sucrose 6'-phosphate + H2O <=> Sucrose + Orthophosphate (R00805, EC 3.1.3.24). Catalysed by sucrose-6-phosphatase: 127252069.
  Sucrose <=> D-Fructose. Sucrose + H2O <=> D-Fructose + D-Glucose (R00801, EC 3.2.1.20, 3.2.1.26). Catalysed by alpha-glucosidase: 127248033; beta-fructofuranosidase: 127243562, 127245059, 127251369, 127252183, 127259984, 127263710, 127265064; beta-fructofuranosidase: 127241385, 127244060, 127250245, 127252589, 127260856, 127262166.
  Sucrose <=> UDP-glucose. UDP-glucose + D-Fructose <=> UDP + Sucrose (R00806, EC 2.4.1.13). Catalysed by sucrose synthase: 127241914, 127251466, 127255233, 127259108, 127264149, 127264733.
  UDP-glucose <=> alpha,alpha'-Trehalose 6-phosphate. UDP-glucose + alpha-D-Glucose 6-phosphate <=> UDP + alpha,alpha'-Trehalose 6-phosphate (R02737, EC 2.4.1.15). Catalysed by trehalose 6-phosphate synthase/phosphatase: 127245245, 127247256, 127247918, 127248657, 127254080, 127254155, 127260851, 127261024, 127261422, 127264898, 127265970, 127266128.
  alpha,alpha'-Trehalose 6-phosphate <=> alpha,alpha-Trehalose. alpha,alpha'-Trehalose 6-phosphate + H2O <=> alpha,alpha-Trehalose + Orthophosphate (R02778, EC 3.1.3.12). Catalysed by trehalose 6-phosphate phosphatase: 127240510, 127242420, 127246803, 127248227, 127248622, 127250674, 127256463, 127258512, 127259611, 127259708, 127260355; trehalose 6-phosphate synthase/phosphatase: 127245245, 127247256, 127247918, 127248657, 127254080, 127254155, 127260851, 127261024, 127261422, 127264898, 127265970, 127266128.
  Links UDP-glucose and UDP-6-sulfoquinovose. UDP-glucose + Sulfite <=> UDP-6-sulfoquinovose + H2O (R05775, EC 3.13.1.1). Catalysed by UDP-sulfoquinovose synthase: 127265508.
  (S)-3-Methyl-2-oxopentanoic acid + Enzyme N6-(lipoyl)lysine <=> [Dihydrolipoyllysine-residue (2-methylpropanoyl)transferase] S-(2-methylbutanoyl)dihydrolipoyllysine + CO2 (R04225, EC 1.2.4.4). Catalysed by 2-oxoisovalerate dehydrogenase E1 component subunit alpha: 127248796, 127256862; 2-oxoisovalerate dehydrogenase E1 component subunit beta: 127252095.
  Prephytoene diphosphate <=> all-trans-Phytoene + Diphosphate (R07270, EC 2.5.1.32). Catalysed by 15-cis-phytoene synthase: 127242317, 127262653.
  Episterol + 2 Ferrocytochrome b5 + Oxygen + 2 H+ <=> 5,7,24(28)-Ergostatrienol + 2 Ferricytochrome b5 + 2 H2O (R07505). Catalysed by Delta7-sterol 5-desaturase: 127248380.
  Enzyme N6-(dihydrolipoyl)lysine + NAD+ <=> Enzyme N6-(lipoyl)lysine + NADH + H+ (R07618, EC 1.8.1.4). Catalysed by dihydrolipoyl dehydrogenase: 127250125, 127250682, 127261244.

Other genes on the map
  127248442: pyruvate, phosphate dikinase, chloroplastic isoform X1 [K01006; EC 2.7.9.1]
  127249340: pyruvate, phosphate dikinase, chloroplastic-like [K01006; EC 2.7.9.1]
  127246076: pyruvate decarboxylase 1-like [K01568; EC 4.1.1.1]
  127247249: pyruvate decarboxylase 1 [K01568; EC 4.1.1.1]
  127251015: pyruvate decarboxylase 1-like [K01568; EC 4.1.1.1]
  127251620: pyruvate decarboxylase 1 [K01568; EC 4.1.1.1]
  127255292: pyruvate decarboxylase 1-like [K01568; EC 4.1.1.1]
  127244198: N-carbamoylputrescine amidase [K12251; EC 3.5.1.53]
  127253997: cytochrome P450 734A1-like isoform X1 [K15639; EC 1.14.-.-]
  127263011: cytochrome P450 734A1 [K15639; EC 1.14.-.-]
  127255973: cytochrome P450 711A1 [K20771; EC 1.14.-.-]
  127251472: gamma-glutamyl peptidase 5-like [K22314; EC 3.4.19.16]
  127253509: gamma-glutamyl peptidase 5-like [K22314; EC 3.4.19.16]
  127262449: gamma-glutamyl peptidase 5-like isoform X1 [K22314; EC 3.4.19.16]
  127264719: gamma-glutamyl peptidase 5-like [K22314; EC 3.4.19.16]

The pathway described above: Biosynthesis of secondary metabolites - Andrographis paniculata
KEGG pathway apan01110

Modules complete in this genome
  Lysine biosynthesis, DAP aminotransferase pathway, aspartate => lysine (M00527)
  Tocopherol/tocotorienol biosynthesis, homogentisate + phytyl/geranylgeranyl-PP => tocopherol/tocotorienol (M00112)
  Jasmonic acid biosynthesis (M00113)
  Valine/isoleucine biosynthesis, pyruvate => valine / 2-oxobutanoate => isoleucine (M00019)
  Cysteine biosynthesis, serine => cysteine (M00021)
  Shikimate pathway, phosphoenolpyruvate + erythrose-4P => chorismate (M00022)
  Tryptophan biosynthesis, chorismate => tryptophan (M00023)
  Riboflavin biosynthesis, plants and bacteria, GTP => riboflavin/FMN/FAD (M00125)
  Ethylene biosynthesis, methionine => ethylene (M00368)
  C10-C20 isoprenoid biosynthesis, bacteria (M00364)
  C10-C20 isoprenoid biosynthesis, plants (M00366)
  Histidine biosynthesis, PRPP => histidine (M00026)
  Tyrosine biosynthesis, chorismate => arogenate => tyrosine (M00040)
  Flavanone biosynthesis, phenylalanine => naringenin (M00137)
  Flavonoid biosynthesis, naringenin => pelargonidin (M00138)
  Monolignol biosynthesis, phenylalanine/tyrosine => monolignol (M00039)
  Castasterone biosynthesis, plants, campesterol => castasterone (M00371)
  Glyoxylate cycle (M00012)
  Abscisic acid biosynthesis, plants, 9'-cis-neoxanthin/9-cis-violaxanthin => abscisic acid (M00372)
  Ascorbate biosynthesis, plants, fructose-6P => ascorbate (M00114)
  Threonine biosynthesis, aspartate => homoserine => threonine (M00018)
  Heme biosynthesis, plants and bacteria, glutamate => heme (M00121)
  C5 isoprenoid biosynthesis, mevalonate pathway (M00095)
  C5 isoprenoid biosynthesis, non-mevalonate pathway (M00096)
  Lycopene biosynthesis, geranylgeranyl-PP => lycopene (M00097)
  Photorespiration (M00532)
  Leucine biosynthesis, 2-oxoisovalerate => 2-oxoisocaproate (M00432)
  Phenylalanine biosynthesis, chorismate => arogenate => phenylalanine (M00910)
  Gibberellin A12 biosynthesis, plants, GAPP => GA12 (M00927)
  Phytosterol biosynthesis, squalene 2,3-epoxide => campesterol/sitosterol (M00917)
  Phylloquinone biosynthesis, chorismate (+ phytyl-PP) => phylloquinol (M00932)
  Plastoquinone biosynthesis, homogentisate + solanesyl-PP => plastoquinol (M00933)
  Gibberellin A4/A1 biosynthesis, plants, GA12/GA53 => GA4/GA1 (M00928)
  Lutein biosynthesis, plants, lycopene => lutein (M01040)
  Xanthophyll cycle (M01046)
  Zeaxanthin biosynthesis, lycopene => beta-carotene => zeaxanthin (M01045)
